iAL1006_all (Fxe/biomodels): Exchange and demand reactions
Organism: an organism or community that the file does not name
160 reactions.

Boundary reactions, extracellular, enters the system: raffinose; heptadecenoate; FMN; decanoate; gamma-aminobutyrate; L-isoleucine; starch; uracil; L-threonine; beta-D-glucose; D-glucosamine; D-glucono-1,5-lactone; L-citrulline; O2; alpha,alpha-trehalose; xylitol; H2S; D-arabinitol; valerate; hexadecadienoate; L-arabinitol; alpha-D-glucose; mannans; melibiose; myristate; quinolinate; nicotinamide; octadecatrienoate; D-mannitol; NH3; phenylacetate; L-2-aminoadipate; D-arabinose; L-glutamine; glutathione; thiamin; myo-inositol; icosanoate; succinate; hypoxanthine; L-ribulose; L-phenylalanine; L-arginine; L-homocysteine; 1,3-beta-D-glucan; oxalate; octadecenoate; octadecadienoate; L-cysteine; heptadecanoate; anthranilate; L-lysine; L-tryptophan; phosphate; L-aspartate; L-proline; nonanoate; L-glutamate; hexanoate; 2-oxoglutarate; D-mannose; cellobiono-1,5-lactone; lactose; L-leucine; D-xylose; (S)-malate; butyrate; L-arabinose; glycine; cellulose; stearate; palmitate; xylans; acetate; D-ribose; glycogen; pentadecanoate; pimelate; sulfite; octanoate; L-serine; methanol; D-galactose; glycolate; beta-alanine; phenoxyacetate; chitobiose; cyanate; L-ornithine; sucrose; fumarate; xanthine; nitrite; (S)-lactate; cytosine; guanine; glycerol; isocitrate; maltose; L-alanine; L-valine; 4-aminobenzoate; L-tyrosine; adenine; N-acetyl-D-glucosamine; alpha-L-arabinan; H2O2; L-histidine; hexadecenoate; choline; cellobiose; laurate; ethanol; oxaloacetate; sulfur; formate; alpha-D-glucose; maltotriose; ethylnitronate; L-sorbose; chitin; L-methionine; nitrate; D-fructose; pyruvate; uridine; L-iditol; 4-hydroxyphenoxyacetate; heptanoate; sulfate; chitosan; propionate; L-asparagine.

Boundary reactions, extracellular, leaves the system: artificial protein; CO2; biomass; 6-aminopenicillanate; citrate; 4-hydroxyphenoxymethylpenicillin; 2-oxy-but-3-enoate; H2O; D-gluconate; 8-hydroxypenillic acid; benzylpenicillin; isopenicillin N; L-dopaquinone; phenoxymethylpenicillin; L-cystine; octanoylpenicillin; benzylpenicilloic acid; 2-hydroxybenzylpenicillin; artificial penicillin; hexanoylpenicillin; phenoxymethylpenicilloic acid; N-[L-5-amino-5-carboxypentanoyl]-L-cysteinyl-D-valine; 6-oxopiperidine-2-carboxylate.

Boundary reactions, cytosol, leaves the system: glycine betaine; aminoacetaldehyde.

Boundary reactions, cytosol, enters the system: nicotinate.

Boundary reactions, extracellular, both ways: urea.